1717.498 (emmamglass/PATHGENN): Exchange and demand reactions
Organism: Corynebacterium diphtheriae
43 reactions.

Boundary reactions, extracellular, both ways: Cl-; L-Histidine; Mg; PAN; L-Valine; Co2+; Riboflavin; L-Cysteine; Pyridoxol; Fe2+; Ca2+; Mn2+; Nicotinamide; L-Lysine; L-Tyrosine; L-Tryptophan; HYXN; Na+; L-Proline; Thyminose; Uracil; L-Isoleucine; Folate; BIOT; K+; Phosphate; L-Leucine; L-Glutamate; L-Methionine; L-Alanine; L-Arginine; L-Asparagine; L-Aspartate; L-Glutamine; Glycine; L-Phenylalanine; L-Serine; L-Threonine; D-Glucose.
Boundary reactions, cytosol, both ways: Sulfite; NH3; Nitrate.
Boundary reactions, cytosol, leaves the system: Biomass.